A KEGG organism pathway
Organism: Altererythrobacter sp. BO-6 (Prokaryotes > Bacteria > Alphaproteobacteria > Altererythrobacter)
The steps and any description are KEGG's general ones. This genome's genes are matched to them by orthology.

## Reaction sequence 1 (genes listed for only part of it)
1. L-Glutamate => L-Glutamyl-tRNA(Glu). tRNA(Glu) + L-Glutamate + ATP <=> L-Glutamyl-tRNA(Glu) + Diphosphate + AMP (R05578, EC 6.1.1.17). Catalysed by glutamyl-tRNA synthetase: G6N82_10150, G6N82_00695.
2. L-Glutamyl-tRNA(Glu) => (S)-4-Amino-5-oxopentanoate. Reaction R04109. No gene is listed for this step.
3. (S)-4-Amino-5-oxopentanoate => 5-Aminolevulinate. Reaction R02272. No gene is listed for this step.
4. 5-Aminolevulinate => Porphobilinogen. 2 5-Aminolevulinate <=> Porphobilinogen + 2 H2O (R00036, EC 4.2.1.24). Catalysed by porphobilinogen synthase: hemB (G6N82_08775).
5. Porphobilinogen => Hydroxymethylbilane. Reaction R00084. No gene is listed for this step.
6. Hydroxymethylbilane => Uroporphyrinogen III. Hydroxymethylbilane <=> Uroporphyrinogen III + H2O (R03165, EC 4.2.1.75). Catalysed by uroporphyrinogen-III synthase: G6N82_13105.
7. Uroporphyrinogen III => Coproporphyrinogen III. Uroporphyrinogen III <=> Coproporphyrinogen III + 4 CO2 (R03197, EC 4.1.1.37). Catalysed by uroporphyrinogen decarboxylase: G6N82_08655.
8. Coproporphyrinogen III => Protoporphyrinogen IX. Coproporphyrinogen III + Oxygen <=> Protoporphyrinogen IX + 2 CO2 + 2 H2O (R03220, EC 1.3.3.3). Catalysed by coproporphyrinogen III oxidase: hemF (G6N82_05375). Alternatively: Coproporphyrinogen III + 2 S-Adenosyl-L-methionine <=> Protoporphyrinogen IX + 2 CO2 + 2 L-Methionine + 2 5'-Deoxyadenosine (R06895, EC 1.3.98.3). Catalysed by oxygen-independent coproporphyrinogen III oxidase: hemN (G6N82_10530).
9. Protoporphyrinogen IX => Protoporphyrin. Protoporphyrinogen IX + 3 Acceptor <=> Protoporphyrin + 3 Reduced acceptor (R12605, EC 1.3.99.-). Catalysed by protoporphyrinogen IX oxidase: G6N82_08660.
10. Protoporphyrin => Heme. Protoporphyrin + Fe2+ <=> Heme + 2 H+ (R00310, EC 4.98.1.1). Catalysed by protoporphyrin/coproporphyrin ferrochelatase: G6N82_07175.

## Reaction sequence 2 (genes listed for only part of it)
1. L-Glutamyl-tRNA(Glu) => (S)-4-Amino-5-oxopentanoate. Reaction R04109. No gene is listed for this step.
2. (S)-4-Amino-5-oxopentanoate => 5-Aminolevulinate. Reaction R02272. No gene is listed for this step.
3. 5-Aminolevulinate => Porphobilinogen. Reaction R00036 (hemB), as in step 4 of reaction sequence 1.
4. Porphobilinogen => Hydroxymethylbilane. Reaction R00084. No gene is listed for this step.
5. Hydroxymethylbilane => Uroporphyrinogen III. Reaction R03165 (G6N82_13105), as in step 6 of reaction sequence 1.
6. Uroporphyrinogen III => Precorrin 2. 2 S-Adenosyl-L-methionine + Uroporphyrinogen III <=> 2 S-Adenosyl-L-homocysteine + Precorrin 2 (R03194, EC 2.1.1.107). Catalysed by uroporphyrin-III C-methyltransferase / precorrin-2 dehydrogenase / sirohydrochlorin ferrochelatase: G6N82_12930; uroporphyrin-III C-methyltransferase: cobA (G6N82_12810).
7. Precorrin 2 => Sirohydrochlorin. Precorrin 2 + NAD+ <=> Sirohydrochlorin + NADH + H+ (R03947, EC 1.3.1.76). Catalysed by uroporphyrin-III C-methyltransferase / precorrin-2 dehydrogenase / sirohydrochlorin ferrochelatase: G6N82_12930.
8. Sirohydrochlorin => Siroheme. Siroheme + 2 H+ <=> Fe2+ + Sirohydrochlorin (R02864, EC 4.99.1.4). Catalysed by uroporphyrin-III C-methyltransferase / precorrin-2 dehydrogenase / sirohydrochlorin ferrochelatase: G6N82_12930.

## Further reactions
Hydrogenobyrinate a,c diamide => Cob(II)yrinate a,c diamide. Hydrogenobyrinate a,c diamide + Cobalt ion + ATP + H2O <=> Cob(II)yrinate a,c diamide + Orthophosphate + ADP + H+ (R05227, EC 6.6.1.2). Catalysed by cobaltochelatase CobS: cobS (G6N82_03530).
Cob(II)yrinate a,c diamide => Adenosyl cobyrinate a,c diamide. 2 ATP + 2 Cob(II)yrinate a,c diamide + [Reduced NADPH---hemoprotein reductase] <=> 2 Triphosphate + 2 Adenosyl cobyrinate a,c diamide + [Oxidized NADPH---hemoprotein reductase] (R12184, EC 2.5.1.17). Catalysed by cob(I)alamin adenosyltransferase: G6N82_09940.
Coproporphyrin III => Fe-coproporphyrin III. Fe-coproporphyrin III + 2 H+ <=> Coproporphyrin III + Fe2+ (R11329, EC 4.99.1.9). Catalysed by protoporphyrin/coproporphyrin ferrochelatase: G6N82_07175.
Glycine => 5-Aminolevulinate. Succinyl-CoA + Glycine <=> 5-Aminolevulinate + CoA + CO2 (R00830, EC 2.3.1.37). Catalysed by 5-aminolevulinate synthase: hemA (G6N82_11575), hemA (G6N82_02430).
Cob(I)yrinate a,c diamide => Adenosyl cobyrinate a,c diamide. Cob(I)yrinate a,c diamide + ATP <=> Adenosyl cobyrinate a,c diamide + Triphosphate (R05220, EC 2.5.1.17). Catalysed by cob(I)alamin adenosyltransferase: G6N82_09940.
Uroporphyrinogen I => Coproporphyrinogen I. Uroporphyrinogen I <=> Coproporphyrinogen I + 4 CO2 (R04972, EC 4.1.1.37). Catalysed by uroporphyrinogen decarboxylase: G6N82_08655.
Protoporphyrin => Magnesium protoporphyrin. ATP + Protoporphyrin + Magnesium cation + H2O <=> ADP + Orthophosphate + Magnesium protoporphyrin + 2 H+ (R03877, EC 6.6.1.1). Catalysed by magnesium chelatase subunit H: G6N82_11525; magnesium chelatase subunit D: G6N82_11395; magnesium chelatase subunit I: bchI (G6N82_11390).
Magnesium protoporphyrin => Magnesium protoporphyrin monomethyl ester. S-Adenosyl-L-methionine + Magnesium protoporphyrin <=> S-Adenosyl-L-homocysteine + Magnesium protoporphyrin monomethyl ester (R04237, EC 2.1.1.11). Catalysed by magnesium-protoporphyrin O-methyltransferase: G6N82_11535.
Magnesium protoporphyrin monomethyl ester => 13(1)-Hydroxy-magnesium-protoporphyrin IX 13-monomethyl ester. Magnesium protoporphyrin monomethyl ester + NADPH + H+ + Oxygen <=> 13(1)-Hydroxy-magnesium-protoporphyrin IX 13-monomethyl ester + NADP+ + H2O (R06265, EC 1.14.13.81). Catalysed by magnesium-protoporphyrin IX monomethyl ester (oxidative) cyclase: acsF (G6N82_11565).
13(1)-Hydroxy-magnesium-protoporphyrin IX 13-monomethyl ester => 13(1)-Oxo-magnesium-protoporphyrin IX 13-monomethyl ester. 13(1)-Hydroxy-magnesium-protoporphyrin IX 13-monomethyl ester + NADPH + H+ + Oxygen <=> 13(1)-Oxo-magnesium-protoporphyrin IX 13-monomethyl ester + NADP+ + 2 H2O (R06266, EC 1.14.13.81). Catalysed by magnesium-protoporphyrin IX monomethyl ester (oxidative) cyclase: acsF.
13(1)-Oxo-magnesium-protoporphyrin IX 13-monomethyl ester => Divinylprotochlorophyllide. 13(1)-Oxo-magnesium-protoporphyrin IX 13-monomethyl ester + NADPH + H+ + Oxygen <=> Divinylprotochlorophyllide + NADP+ + 2 H2O (R06267, EC 1.14.13.81). Catalysed by magnesium-protoporphyrin IX monomethyl ester (oxidative) cyclase: acsF.
Chlorophyllide => Chlorophyll a. Chlorophyllide + Phytyl diphosphate <=> Chlorophyll a + Diphosphate (R06284, EC 2.5.1.62). Catalysed by chlorophyll/bacteriochlorophyll a synthase: chlG (G6N82_11490).
Chlorophyllide => 3-Vinylbacteriochlorophyllide a. Chlorophyllide + 2 Reduced ferredoxin + ATP + H2O + 2 H+ <=> 3-Vinylbacteriochlorophyllide a + 2 Oxidized ferredoxin + ADP + Orthophosphate (R09053, EC 1.3.7.15). Catalysed by 3,8-divinyl chlorophyllide a/chlorophyllide a reductase subunit X: G6N82_11430; 3,8-divinyl chlorophyllide a/chlorophyllide a reductase subunit Y: bchY (G6N82_11435); 3,8-divinyl chlorophyllide a/chlorophyllide a reductase subunit Z: bchZ (G6N82_11440).
3-Vinylbacteriochlorophyllide a => 3-Hydroxyethylbacteriochlorophyllide a. 3-Vinylbacteriochlorophyllide a + H2O <=> 3-Hydroxyethylbacteriochlorophyllide a (R09054, EC 4.2.1.165). Catalysed by 3-vinyl bacteriochlorophyllide hydratase: bchF (G6N82_11510).
3-Hydroxyethylbacteriochlorophyllide a => Bacteriochlorophyllide a. 3-Hydroxyethylbacteriochlorophyllide a + NAD+ <=> Bacteriochlorophyllide a + NADH + H+ (R09055, EC 1.1.1.396). Catalysed by bacteriochlorophyllide a dehydrogenase: bchC (G6N82_11425).
Bacteriochlorophyllide b => Geranylgeranyl bacteriochlorophyllide b. Bacteriochlorophyllide b + Geranylgeranyl diphosphate <=> Geranylgeranyl bacteriochlorophyllide b + Diphosphate (R11517, EC 2.5.1.133). Catalysed by chlorophyll/bacteriochlorophyll a synthase: chlG.
Geranylgeranyl bacteriochlorophyllide b => Bacteriochlorophyll b. Geranylgeranyl bacteriochlorophyllide b + 3 NADPH + 3 H+ <=> Bacteriochlorophyll b + 3 NADP+ (R11518, EC 1.3.1.111). Catalysed by geranylgeranyl diphosphate/geranylgeranyl-bacteriochlorophyllide a reductase: G6N82_11480.
Bacteriochlorophyllide a => Geranylgeranyl bacteriochlorophyllide a. Geranylgeranyl diphosphate + Bacteriochlorophyllide a <=> Geranylgeranyl bacteriochlorophyllide a + Diphosphate (R11514, EC 2.5.1.133). Catalysed by chlorophyll/bacteriochlorophyll a synthase: chlG.
Geranylgeranyl bacteriochlorophyllide a => Bacteriochlorophyll a. Bacteriochlorophyll a + 3 NADP+ <=> Geranylgeranyl bacteriochlorophyllide a + 3 NADPH + 3 H+ (R11226, EC 1.3.1.111). Catalysed by geranylgeranyl diphosphate/geranylgeranyl-bacteriochlorophyllide a reductase: G6N82_11480.
Chlorophyllide => 3-Hydroxyethylchlorophyllide a. Chlorophyllide + H2O <=> 3-Hydroxyethylchlorophyllide a (R09059, EC 4.2.1.165). Catalysed by 3-vinyl bacteriochlorophyllide hydratase: bchF.
3-Hydroxyethylchlorophyllide a => 3-Hydroxyethylbacteriochlorophyllide a. 3-Hydroxyethylchlorophyllide a + 2 Reduced ferredoxin + ATP + H2O + 2 H+ <=> 3-Hydroxyethylbacteriochlorophyllide a + 2 Oxidized ferredoxin + ADP + Orthophosphate (R09060, EC 1.3.7.15). Catalysed by 3,8-divinyl chlorophyllide a/chlorophyllide a reductase subunit X: G6N82_11430; 3,8-divinyl chlorophyllide a/chlorophyllide a reductase subunit Y: bchY; 3,8-divinyl chlorophyllide a/chlorophyllide a reductase subunit Z: bchZ.
Chlorophyllide b => Chlorophyll b. Chlorophyllide b + Phytyl diphosphate <=> Chlorophyll b + Diphosphate (R09067, EC 2.5.1.62). Catalysed by chlorophyll/bacteriochlorophyll a synthase: chlG.
Protochlorophyllide => Chlorophyllide. Chlorophyllide + Oxidized ferredoxin + 2 ADP + 2 Orthophosphate <=> Protochlorophyllide + Reduced ferredoxin + 2 ATP + 2 H2O (R06282, EC 1.3.7.7). Catalysed by light-independent protochlorophyllide reductase subunit L: G6N82_11530; light-independent protochlorophyllide reductase subunit N: G6N82_11515; light-independent protochlorophyllide reductase subunit B: G6N82_11520.
Divinyl chlorophyllide a => Chlorophyllide. Divinyl chlorophyllide a + NADPH + H+ <=> Chlorophyllide + NADP+ (R06272, EC 1.3.1.75). Catalysed by divinyl chlorophyllide a 8-vinyl-reductase: G6N82_04305.
Divinylprotochlorophyllide => Protochlorophyllide. Divinylprotochlorophyllide + NADPH + H+ <=> Protochlorophyllide + NADP+ (R06896, EC 1.3.1.75). Catalysed by divinyl chlorophyllide a 8-vinyl-reductase: G6N82_04305.
Fe2+ => Fe3+. Oxygen + 4 Fe2+ + 4 H+ <=> 4 Fe3+ + 2 H2O (R00078, EC 1.16.3.1). Catalysed by bacterioferritin: bfr (G6N82_11975).
Heme O => Heme A. Heme O + H2O + 2 Acceptor <=> Heme A + 2 Reduced acceptor (R07412, EC 1.17.99.9). Catalysed by heme a synthase: G6N82_08510.
Cob(I)alamin => Cobamide coenzyme. ATP + Cob(I)alamin <=> Triphosphate + Cobamide coenzyme (R01492, EC 2.5.1.17). Catalysed by cob(I)alamin adenosyltransferase: G6N82_09940.
Cobinamide => Adenosyl cobinamide. ATP + Cobinamide <=> Triphosphate + Adenosyl cobinamide (R07268, EC 2.5.1.17). Catalysed by cob(I)alamin adenosyltransferase: G6N82_09940.

The pathway described above: Porphyrin metabolism - Altererythrobacter sp. BO-6
KEGG pathway alh00860
Class: Metabolism > Metabolism of cofactors and vitamins

Porphyrins are a group of chemical compounds with the backbone ring structure consisting of four linked pyrrole units. Metal complexes of porphyrins, as well as those of corrinoids with the one-carbon shorter ring structure, play important biological roles. They include iron-containing heme, magnesium-containing chlorophyll, nickel-containing coenzyme F430 and cobalt-containing cobamide (such as vitamin B12 coenzyme) as shown in this map.
